Aminosugar metabolism in Tropheryma whipplei str. Twist
Subsystem of AGORA 1.03 Tropheryma whipplei str. Twist, a genome-scale metabolic model of Tropheryma whipplei str. Twist. It holds 6 reactions and 3 genes.

1. Glutamine-Fructose-6-Phosphate Transaminase, EC 2.6.1.16
   D-Fructose 6-phosphate + L-glutamine => D-Glucosamine 6-phosphate + L-glutamate(1-)  (cytosol)
   Genes: 203267.1.peg.606

2. UDP-N-Acetylglucosamine Diphosphorylase, EC 2.7.7.23
   N-Acetyl-D-glucosamine 1-phosphate + H+ + UTP => Diphosphate + UDP-N-acetyl-alpha-D-glucosamine(2-)  (cytosol)
   Genes: 203267.1.peg.188

3. UDP-N-acetylglucosamine 2-epimerase, EC 5.1.3.14
   UDP-N-acetyl-alpha-D-glucosamine(2-) <=> UDP-N-acetyl-D-mannosamine  (cytosol)
   Genes: unknown gene

4. beta-1,4-N-acetylmannosaminyltransferase
   UDP-N-acetyl-D-mannosamine + Undecaprenyl diphospho N-acetyl-glucosamine <=> N-Acetyl-beta-D-mannosaminyl-1,4-N-acetyl-D- glucosaminyldiphosphoundecaprenol + H+ + UDP  (cytosol)
   Genes: unknown gene

5. UDP-N-Acetylglucosamine 4-Epimerase, EC 5.1.3.2, 5.1.3.7
   UDP-N-acetyl-alpha-D-glucosamine(2-) <=> UDP-N-acetyl-D-galactosamine(2-)  (cytosol)
   Genes: unknown gene

6. UDP-N-acetylglucosamine 1-carboxyvinyltransferase (EC 2.5.1.7)
   Phosphoenolpyruvate + UDP-N-acetyl-alpha-D-glucosamine(2-) <=> phosphate + UDP-N-acetyl-3-O-(1-carboxyvinyl)-D-glucosamine  (cytosol)
   Genes: g.338.peg.510

Genes: 203267.1.peg.606, g.338.peg.510, 203267.1.peg.188